Mismatch repair - Francisella philomiragia subsp. philomiragia ATCC 25017
KEGG pathway fph03430
Organism: Francisella philomiragia subsp. philomiragia ATCC 25017 (Prokaryotes > Bacteria > other Gammaproteobacteria > Francisella)
The steps and any description are KEGG's general ones. This genome's genes are matched to them by orthology.
Class: Genetic Information Processing > Replication and repair

[Genes]
  Fphi_1133: DNA mismatch repair protein MutS [K03555]
  Fphi_0261: DNA mismatch repair enzyme with ATPase activity [K03572]
  Fphi_1023: DNA helicase II [K03657; EC 5.6.2.4]
  Fphi_1673: DNA and RNA helicase superfamily I protein [K03657; EC 5.6.2.4]
  Fphi_0094: Exodeoxyribonuclease I [K01141; EC 3.1.11.1]
  Fphi_0074: Exodeoxyribonuclease VII [K03601; EC 3.1.11.6]
  Fphi_0072: conserved hypothetical protein [K03602; EC 3.1.11.6]
  Fphi_0268: single-stranded-DNA-specific exonuclease [K07462; EC 3.1.-.-]
  Fphi_0702: single-strand DNA binding protein [K03111]
  Fphi_0349: DNA-directed DNA polymerase [K02337; EC 2.7.7.7]
  Fphi_0843: DNA-directed DNA polymerase [K02338; EC 2.7.7.7]
  Fphi_0659: DNA-directed DNA polymerase [K02343; EC 2.7.7.7]
  Fphi_0651: DNA polymerase III, delta subunit [K02340; EC 2.7.7.7]
  Fphi_0286: DNA polymerase III, delta prime subunit [K02341; EC 2.7.7.7]
  Fphi_1632: DNA-directed DNA polymerase [K02342; EC 2.7.7.7]
  Fphi_0618: DNA polymerase III (CHI subunit) protein [K02339; EC 2.7.7.7]
  Fphi_1338: DNA ligase (NAD(+)) [K01972; EC 6.5.1.2]
